Model Exported from COBRA Toolbox (duartetorreserick/Genome-scale_metabolic_reconstruction): superpathway of purine nucleotides de novo biosynthesis II
Organism: an organism or community that the file does not name
17 reactions and 27 genes.
The model file names no subsystems; reactions are grouped by the subsystem or pathway that their identifiers have in BiGG, VMH, KEGG or MetaCyc, so a group may be only a fragment of its pathway.

1. 5'-Phosphoribosylformylglycinamide:L-glutamine amido-ligase, EC 6.3.5.3
   H2O + ATP + N2-formyl-N1-(5-phospho-beta-D-ribosyl)glycinamide + L-glutamine => H+ + 2-(formamido)-N1-(5-phospho-beta-D-ribosyl)acetamidine + ADP + phosphate + L-glutamate  (cytosol)
   Genes: G_PHVUL.009G004700 or G_PHVUL.001G234500

2. 2-(Formamido)-N1-(5-phosphoribosyl)acetamidine cyclo-ligase, EC 6.3.3.1
   2-(formamido)-N1-(5-phospho-beta-D-ribosyl)acetamidine + ATP => H+ + 5-amino-1-(5-phospho-beta-D-ribosyl)imidazole + ADP + phosphate  (cytosol)
   Genes: G_PHVUL.002G273500

3. ATP:AMP phosphotransferase, EC 2.7.4.3
   ATP + AMP <=> 2 ADP  (cytosol)
   Genes: G_PHVUL.003G209400 or G_PHVUL.009G208900 or G_PHVUL.011G003000 or G_PHVUL.004G086200 or G_PHVUL.007G162600 or G_PHVUL.001G095650 or G_PHVUL.001G173800

4. ATP:nucleoside-diphosphate phosphatransferase, EC 2.7.4.6
   ATP + dADP => ADP + dATP  (cytosol)
   Genes: G_PHVUL.002G297900 or G_PHVUL.003G208500 or G_PHVUL.010G128100 or G_PHVUL.010G045400

5. 1-(5-Phosphoribosyl)-5-amino-4-carboxyimidazole:L-aspartate ligase, EC 6.3.2.6
   ATP + L-aspartate + 5-amino-1-(5-phospho-D-ribosyl)imidazole-4-carboxylate => H+ + ADP + phosphate + 5'-phosphoribosyl-4-(N-succinocarboxamide)-5-aminoimidazole  (cytosol)
   Genes: G_PHVUL.008G178500

6. 1-(5'-Phosphoribosyl)-5-amino-4-(N-succinocarboxamide)-imidazole, EC 4.3.2.2
   5'-phosphoribosyl-4-(N-succinocarboxamide)-5-aminoimidazole => 5-amino-1-(5-phospho-D-ribosyl)imidazole-4-carboxamide + fumarate  (cytosol)
   Genes: G_PHVUL.008G226900

7. 10-Formyltetrahydrofolate:5'-phosphoribosyl-5-amino-4-, EC 2.1.2.3
   an N10-formyltetrahydrofolate + 5-amino-1-(5-phospho-D-ribosyl)imidazole-4-carboxamide => a tetrahydrofolate + 5-formamido-1-(5-phospho-D-ribosyl)-imidazole-4-carboxamide  (cytosol)
   Genes: G_PHVUL.005G018700

8. IMP 1,2-hydrolase (decyclizing), EC 3.5.4.10
   5-formamido-1-(5-phospho-D-ribosyl)-imidazole-4-carboxamide => H2O + IMP  (cytosol)
   Genes: G_PHVUL.005G018700

9. IMP:NAD+ oxidoreductase, EC 1.1.1.205
   H2O + NAD+ + IMP <=> H+ + NADH + XMP  (cytosol)
   Genes: G_PHVUL.005G048700

10. Xanthosine-5'-phosphate:L-glutamine amido-ligase (AMP-forming), EC 6.3.5.2
   H2O + ATP + L-glutamine + XMP => 2 H+ + L-glutamate + AMP + diphosphate + GMP  (cytosol)
   Genes: G_PHVUL.002G290100

11. ATP:(d)GMP phosphotransferase, EC 2.7.4.8
   ATP + GMP <=> ADP + GDP  (cytosol)
   Genes: G_PHVUL.007G253800 or G_PHVUL.001G135600 or G_PHVUL.006G155400

12. IMP:L-aspartate ligase (GDP-forming), EC 6.3.4.4
   GTP + L-aspartate + IMP => 2 H+ + phosphate + GDP + adenylo-succinate  (cytosol)
   Genes: G_PHVUL.001G136400

13. N6-(1,2-Dicarboxyethyl)AMP AMP-lyase, EC 4.3.2.2
   adenylo-succinate => AMP + fumarate  (cytosol)
   Genes: G_PHVUL.008G226900

14. GDPREDUCT-RXN, EC 1.17.4.1
   GDP + a reduced thioredoxin => H2O + dGDP + an oxidized thioredoxin  (cytosol)

15. 5-Phosphoribosylamine:pyrophosphate phosphoribosyltransferase, EC 2.4.2.14
   H2O + L-glutamine + 5-phospho-alpha-D-ribose 1-diphosphate => L-glutamate + diphosphate + 5-phospho-beta-D-ribosylamine  (cytosol)
   Genes: G_PHVUL.009G002200 or G_PHVUL.011G103800 or G_PHVUL.011G170200

16. 5-Phospho-D-ribosylamine:glycine ligase (ADP-forming), EC 6.3.4.13
   ATP + glycine + 5-phospho-beta-D-ribosylamine => H+ + ADP + phosphate + N1-(5-phospho-beta-D-ribosyl)glycinamide  (cytosol)
   Genes: G_PHVUL.007G182100

17. ATP:nucleoside-diphosphate phosphatransferase, EC 2.7.4.6
   ATP + GDP => ADP + GTP  (cytosol)